One subsystem of P. pastoris model iMT1026 v3 (Ampholyt/ppa-yli-comparison), a genome-scale metabolic model of Komagataella phaffii GS115: 20 reactions and 8 genes.

1. 3-Isopropylmalate 3-methyltransferase
   S-Adenosyl-L-methionine + 3-Carboxy-2-hydroxy-4-methylpentanoate → S-Adenosyl-L-homocysteine + 3-isopropylmalate-methyl-ester  (cytosol)
   Genes: PAS_chr3_0330

2. 3-Methyl-2-oxobutanoate decarboxylase, EC 4.1.1.72
   H+ + 3-Methyl-2-oxobutanoate → CO2 + 2-methylpropanal  (cytosol)
   Genes: PAS_chr3_0188

3. aldehyde dehydrogenase (isobutyl alcohol, NAD), EC 1.1.1.1
   H+ + NADH + 2-methylpropanal → NAD+ + Isobutyl alcohol  (cytosol)
   Genes: PAS_chr2-1_0472 or PAS_chr3_1028

4. aldehyde dehydrogenase (isobutyl alcohol, NADP), EC 1.1.1, 1.1.1.1, 1.1.1.21
   H+ + NADPH + 2-methylpropanal → NADP + Isobutyl alcohol  (cytosol)
   Genes: PAS_chr4_0576

5. 4-Methyl-2-oxopentanoate decarboxylase, EC 4.1.1.1
   H+ + 4-Methyl-2-oxopentanoate → CO2 + 3-Methylbutanal  (cytosol)
   Genes: PAS_chr3_0188 or PAS_chr3_0095

6. aldehyde dehydrogenase (isoamyl alcohol, NAD), EC 1.1.1.1, 1.1.1.265
   H+ + NADH + 3-Methylbutanal → NAD+ + Isoamyl alcohol  (cytosol)
   Genes: PAS_chr2-1_0472 or PAS_chr3_1028

7. aldehyde dehydrogenase (isoamyl alcohol, NADP), EC 1.1.1.265
   H+ + NADPH + 3-Methylbutanal → NADP + Isoamyl alcohol  (cytosol)
   Genes: PAS_chr4_0576

8. Isoamyl acetate-hydrolyzing esterase, EC 3.1
   H2O + Isoamyl acetate → H+ + Acetate + Isoamyl alcohol  (cytosol)
   Genes: PAS_chr4_0922

9. Isobutyl acetate-hydrolyzing esterase, EC 3.1
   H2O + isobutyl acetate → H+ + Acetate + Isobutyl alcohol  (cytosol)
   Genes: PAS_chr4_0922

10. Ethyl acetate-hydrolyzing esterase
   H2O + ethylacetate → H+ + Acetate + Ethanol  (cytosol)
   Genes: PAS_chr4_0922

11. aldehyde dehydrogenase (2-methylbutanol, NAD), EC 1.1.1.1, 1.1.1.2
   H+ + NADH + 2-Methylbutanal → NAD+ + 2-methyl-1-butanol  (cytosol)
   Genes: PAS_chr2-1_0472 or PAS_chr3_1028

12. aldehyde dehydrogenase (2-methylbutanol, NAD), mitochondrial, EC 1.1.1.1, 1.1.1.2
   H+ + NADH + 2-Methylbutanal → NAD+ + 2-methyl-1-butanol  (mitochondria)
   Genes: PAS_chr2-1_0472

13. aldehyde dehydrogenase (2-methylbutanol, NADP), EC 1.1.1.2, 1.1.1.21
   H+ + NADPH + 2-Methylbutanal → NADP + 2-methyl-1-butanol  (cytosol)
   Genes: PAS_chr1-1_0360 or PAS_chr4_0576

14. aldehyde dehydrogenase (isobutyl alcohol, NAD), mitochondrial, EC 1.1.1.1
   H+ + NADH + 2-methylpropanal → NAD+ + Isobutyl alcohol  (mitochondria)
   Genes: PAS_chr2-1_0472

15. aldehyde dehydrogenase (isoamyl alcohol, NAD), mitochondrial, EC 1.1.1.1, 1.1.1.265
   H+ + NADH + 3-Methylbutanal → NAD+ + Isoamyl alcohol  (mitochondria)
   Genes: PAS_chr2-1_0472

16. aldehyde dehydrogenase (2-phenylethanol, NAD), EC 1.1.1.1, 1.1.1.90
   H+ + NADH + Phenylacetaldehyde → NAD+ + 2-Phenylethanol  (cytosol)
   Genes: PAS_chr2-1_0472 or PAS_chr3_1028

17. aldehyde dehydrogenase (2-phenylethanol, NAD), mitochondrial, EC 1.1.1.1, 1.1.1.90
   H+ + NADH + Phenylacetaldehyde → NAD+ + 2-Phenylethanol  (mitochondria)
   Genes: PAS_chr2-1_0472

18. aldehyde dehydrogenase (2-phenylethanol, NADP), EC 1.1.1, 1.1.1.21
   H+ + NADPH + Phenylacetaldehyde → NADP + 2-Phenylethanol  (cytosol)
   Genes: PAS_chr4_0576

19. aldehyde dehydrogenase (tryptophol, NAD), EC 1.1.1.190
   H+ + NADH + Indole-3-acetaldehyde → NAD+ + Indole-3-ethanol  (cytosol)
   Genes: PAS_chr2-1_0472 or PAS_chr3_1028

20. aldehyde dehydrogenase (tryptophol, NAD), mitochondrial, EC 1.1.1.190
   H+ + NADH + Indole-3-acetaldehyde → NAD+ + Indole-3-ethanol  (mitochondria)
   Genes: PAS_chr2-1_0472

Subsystem: Complex Alcohol Metabolism